Nucleotide sugar metabolism in Salmonella enterica subsp enterica serovar Enteritidis str 648901 6 18
Subsystem of AGORA2 Salmonella enterica subsp enterica serovar Enteritidis str 648901 6 18, a genome-scale metabolic model of Salmonella enterica subsp enterica serovar Enteritidis str 648901 6 18, version 2.01. It holds 5 reactions and 13 genes.

reaction | equation | compartment | EC | gene rule | PMID
GTP:alpha-D-glucose-1-phosphate guanylyltransferase | D-Glucose 1-phosphate + GTP + H+ => GDP-glucose + Diphosphate | cytosol | - | WP_000011576.1 or SEEE1616_RS38370 | -
CDP-3,6-dideoxy-D-glucose 2-epimerase | CDP-3,6-dideoxy-D-glucose <=> CDP-3,6-dideoxy-D-mannose | cytosol | - | SEEE1616_RS34565 or WP_000866685.1 | -
Glucose-1-Phosphate Thymidylyltransferase | dTTP + D-Glucose 1-phosphate + H+ => dTDP-glucose(2-) + Diphosphate | cytosol | 2.7.7.24 | WP_000857535.1 or SEEE1616_RS43265 or SEEE1616_RS34550 or WP_000676080.1 | -
DTDPglucose 4, 6-Dehydratase | dTDP-glucose(2-) => dTDP-4-dehydro-6-deoxy-alpha-D-glucose(2-) + H2O | cytosol | 4.2.1.46 | SEEE1616_RS34555 or SEEE1616_RS43230 or WP_000822143.1 | -
ATP:D-ribose-5-phosphate 1-phosphotransferase | ATP + alpha-D-Ribose 5-phosphate <=> ADP + H+ + D-Ribose 1,5-bisphosphate | cytosol | - | WP_000068095.1 or SEEE1616_RS33235 | -